Cardiolipin Biosynthesis CL(i-13:0/a-25:0/i-18:0/a-25:0)[rac] (SMP0427872)

Organism: Mus musculus
Category: Metabolite Pathway / Metabolic

Description:
Cardiolipin (CL) is an important component of the inner mitochondrial membrane where it constitutes about 20% of the total lipid composition. It is essential for the optimal function of numerous enzymes that are involved in mitochondrial energy metabolism (Wikipedia). Cardiolipin biosynthesis occurs mainly in the mitochondria, but there also exists an alternative synthesis route for CDP-diacylglycerol that takes place in the endoplasmic reticulum. This second route may supplement this pathway. All membrane-localized enzymes are coloured dark green in the image. First, dihydroxyacetone phosphate (or glycerone phosphate) from glycolysis is used by the cytosolic enzyme glycerol-3-phosphate dehydrogenase [NAD(+)] to synthesize sn-glycerol 3-phosphate. Second, the mitochondrial outer membrane enzyme glycerol-3-phosphate acyltransferase esterifies an acyl-group to the sn-1 position of sn-glycerol 3-phosphate to form 1-acyl-sn-glycerol 3-phosphate (lysophosphatidic acid or LPA). Third, the enzyme 1-acyl-sn-glycerol-3-phosphate acyltransferase converts LPA into phosphatidic acid (PA or 1,2-diacyl-sn-glycerol 3-phosphate) by esterifying an acyl-group to the sn-2 position of the glycerol backbone. PA is then transferred to the inner mitochondrial membrane to continue cardiolipin synthesis. Fourth, magnesium-dependent phosphatidate cytidylyltransferase catalyzes the conversion of PA into CDP-diacylglycerol. Fifth, CDP-diacylglycerol--glycerol-3-phosphate 3-phosphatidyltransferase synthesizes phosphatidylglycerophosphate (PGP). Sixth, phosphatidylglycerophosphatase and protein-tyrosine phosphatase dephosphorylates PGP to form phosphatidylglycerol (PG). Last, cardiolipin synthase catalyzes the synthesis of cardiolipin by transferring a phosphatidyl group from a second CDP-diacylglycerol to PG. It requires a divalent metal cation cofactor.

Reactions among these elements:
1. Dihydroxyacetone phosphate + NADH => Glycerol 3-phosphate + NAD; catalysed by Glycerol-3-phosphate dehydrogenase [NAD(+)], cytoplasmic (Gpd1)
2. Isotridecanoyl-CoA + Glycerol 3-phosphate => Coenzyme A + LysoPA(i-13:0/0:0); catalysed by Glycerol-3-phosphate acyltransferase
3. LysoPA(i-13:0/0:0) + Anteisopentacosanoyl-CoA => PA(i-13:0/a-25:0) + Coenzyme A; catalysed by 1-Acyl-sn-glycerol-3-phosphate acyltransferase epsilon
4. Cytidine triphosphate + PA(i-13:0/a-25:0) => Pyrophosphate + CDP-DG(i-13:0/a-25:0); catalysed by Phosphatidate cytidylyltransferase 2
5. CDP-DG(i-13:0/a-25:0) + Glycerol 3-phosphate => PGP(i-13:0/a-25:0) + Cytidine monophosphate; catalysed by CDP-diacylglycerol--glycerol-3-phosphate 3-phosphatidyltransferase, mitochondrial

Proteins:
Glycerol-3-phosphate dehydrogenase [NAD(+)], cytoplasmic (Gpd1, P13707); Glycerol-3-phosphate dehydrogenase [NAD(+)], cytoplasmic (Gpd1, Q5DTS5); 1-Acyl-sn-glycerol-3-phosphate acyltransferase epsilon (Agpat5, Q9D1E8); 1-acyl-sn-glycerol-3-phosphate acyltransferase epsilon (Agpat5, Q8CGN6); Phosphatidate cytidylyltransferase 2 (Cds2, Q99L43); Phosphatidate cytidylyltransferase 2 (Cds2, Q6NSU1); CDP-diacylglycerol--glycerol-3-phosphate 3-phosphatidyltransferase, mitochondrial (Pgs1, Q8BHF7); CDP-diacylglycerol--glycerol-3-phosphate 3-phosphatidyltransferase, mitochondrial (Pgs1, Q8R4R7); Phosphatidylglycerophosphatase and protein-tyrosine phosphatase 1 (Ptpmt1, Q66GT5); Phosphatidylglycerophosphatase and protein-tyrosine phosphatase 1 (Ptpmt1, Q9D622); Glycerol-3-phosphate acyltransferase; Cardiolipin synthase

Genes in the diagram:
Gpam, Crls1

Metabolites:
Anteisopentacosanoyl-CoA; CDP-DG(i-13:0/a-25:0); CDP-DG(i-18:0/a-25:0); Coenzyme A; Cytidine monophosphate; Cytidine triphosphate; Dihydroxyacetone phosphate; Glycerol 3-phosphate; Hydrogen Ion; Isotridecanoyl-CoA; LysoPA(i-13:0/0:0); NAD; NADH; PA(i-13:0/a-25:0); PG(16:0/16:0); PGP(i-13:0/a-25:0); Phosphate; Pyrophosphate; Water

References:
PMID 3027100, PMID 3755721, PMID 3015943, PMID 1721057, PMID 16682971, PMID 16141072